# Fatty acid metabolism - Sorangium sp. So ce836
KEGG pathway sorg01212
Organism: Sorangium sp. So ce836 (Prokaryotes > Bacteria > Myxococcota > Sorangium)
The steps and any description are KEGG's general ones. This genome's genes are matched to them by orthology.
Only part of this genome's gene assignments is listed here.
Class: Pathway map

beta-Oxidation (module M00087, complete in this genome):
Step 1: Palmitoyl-CoA => trans-Hexadec-2-enoyl-CoA. Palmitoyl-CoA + FAD <=> trans-Hexadec-2-enoyl-CoA + FADH2 (R01279, EC 1.3.8.7). Catalysed by acyl-CoA dehydrogenase: acdA_2 (NQZ70_03652), bbsG (NQZ70_06226).
Step 2: trans-Hexadec-2-enoyl-CoA <=> (S)-3-Hydroxyhexadecanoyl-CoA. (S)-3-Hydroxyhexadecanoyl-CoA <=> trans-Hexadec-2-enoyl-CoA + H2O (R04738, EC 4.2.1.17). Catalysed by 3-hydroxyacyl-CoA dehydrogenase / enoyl-CoA hydratase / 3-hydroxybutyryl-CoA epimerase: fadJ (NQZ70_00064); 3-hydroxyacyl-CoA dehydrogenase / enoyl-CoA hydratase / 3-hydroxybutyryl-CoA epimerase / enoyl-CoA isomerase: fadB (NQZ70_10665).
Step 3: (S)-3-Hydroxyhexadecanoyl-CoA <=> 3-Oxopalmitoyl-CoA. (S)-3-Hydroxyhexadecanoyl-CoA + NAD+ <=> 3-Oxopalmitoyl-CoA + NADH + H+ (R04737, EC 1.1.1.35). Catalysed by 3-hydroxyacyl-CoA dehydrogenase / enoyl-CoA hydratase / 3-hydroxybutyryl-CoA epimerase: fadJ; 3-hydroxyacyl-CoA dehydrogenase / enoyl-CoA hydratase / 3-hydroxybutyryl-CoA epimerase / enoyl-CoA isomerase: fadB; 3-hydroxyacyl-CoA dehydrogenase: fadN (NQZ70_08904).
Step 4: 3-Oxopalmitoyl-CoA <=> Tetradecanoyl-CoA + Acetyl-CoA. Tetradecanoyl-CoA + Acetyl-CoA <=> CoA + 3-Oxopalmitoyl-CoA (R03991, EC 2.3.1.16). Catalysed by acetyl-CoA acyltransferase: fadI (NQZ70_00065), fadA_1 (NQZ70_08903).
Step 5: Tetradecanoyl-CoA => trans-Tetradec-2-enoyl-CoA. Tetradecanoyl-CoA + FAD <=> trans-Tetradec-2-enoyl-CoA + FADH2 (R03990, EC 1.3.8.7). Catalysed by acyl-CoA dehydrogenase: acdA_2, bbsG.
Step 6: trans-Tetradec-2-enoyl-CoA <=> (S)-3-Hydroxytetradecanoyl-CoA. (S)-3-Hydroxytetradecanoyl-CoA <=> trans-Tetradec-2-enoyl-CoA + H2O (R04740, EC 4.2.1.17). Catalysed by 3-hydroxyacyl-CoA dehydrogenase / enoyl-CoA hydratase / 3-hydroxybutyryl-CoA epimerase: fadJ; 3-hydroxyacyl-CoA dehydrogenase / enoyl-CoA hydratase / 3-hydroxybutyryl-CoA epimerase / enoyl-CoA isomerase: fadB.
Step 7: (S)-3-Hydroxytetradecanoyl-CoA <=> 3-Oxotetradecanoyl-CoA. (S)-3-Hydroxytetradecanoyl-CoA + NAD+ <=> 3-Oxotetradecanoyl-CoA + NADH (R04739, EC 1.1.1.35). Catalysed by 3-hydroxyacyl-CoA dehydrogenase / enoyl-CoA hydratase / 3-hydroxybutyryl-CoA epimerase: fadJ; 3-hydroxyacyl-CoA dehydrogenase / enoyl-CoA hydratase / 3-hydroxybutyryl-CoA epimerase / enoyl-CoA isomerase: fadB; 3-hydroxyacyl-CoA dehydrogenase: fadN.
Step 8: 3-Oxotetradecanoyl-CoA <=> Lauroyl-CoA + Acetyl-CoA. Lauroyl-CoA + Acetyl-CoA <=> CoA + 3-Oxotetradecanoyl-CoA (R03858, EC 2.3.1.16). Catalysed by acetyl-CoA acyltransferase: fadI, fadA_1.
Step 9: Lauroyl-CoA => 2-trans-Dodecenoyl-CoA. Lauroyl-CoA + FAD <=> 2-trans-Dodecenoyl-CoA + FADH2 (R03857, EC 1.3.8.7). Catalysed by acyl-CoA dehydrogenase: acdA_2, bbsG.
Step 10: 2-trans-Dodecenoyl-CoA <=> (S)-3-Hydroxydodecanoyl-CoA. (S)-3-Hydroxydodecanoyl-CoA <=> 2-trans-Dodecenoyl-CoA + H2O (R04170, EC 4.2.1.17). Catalysed by 3-hydroxyacyl-CoA dehydrogenase / enoyl-CoA hydratase / 3-hydroxybutyryl-CoA epimerase: fadJ; 3-hydroxyacyl-CoA dehydrogenase / enoyl-CoA hydratase / 3-hydroxybutyryl-CoA epimerase / enoyl-CoA isomerase: fadB.
Step 11: (S)-3-Hydroxydodecanoyl-CoA <=> 3-Oxododecanoyl-CoA. (S)-3-Hydroxydodecanoyl-CoA + NAD+ <=> 3-Oxododecanoyl-CoA + NADH + H+ (R04741, EC 1.1.1.35). Catalysed by 3-hydroxyacyl-CoA dehydrogenase / enoyl-CoA hydratase / 3-hydroxybutyryl-CoA epimerase: fadJ; 3-hydroxyacyl-CoA dehydrogenase / enoyl-CoA hydratase / 3-hydroxybutyryl-CoA epimerase / enoyl-CoA isomerase: fadB; 3-hydroxyacyl-CoA dehydrogenase: fadN.
Step 12: 3-Oxododecanoyl-CoA <=> Decanoyl-CoA + Acetyl-CoA. Decanoyl-CoA + Acetyl-CoA <=> CoA + 3-Oxododecanoyl-CoA (R04742, EC 2.3.1.16). Catalysed by acetyl-CoA acyltransferase: fadI, fadA_1.
Step 13: Decanoyl-CoA => trans-Dec-2-enoyl-CoA. Decanoyl-CoA + FAD <=> trans-Dec-2-enoyl-CoA + FADH2 (R04754, EC 1.3.8.7). Catalysed by acyl-CoA dehydrogenase: acdA_2, bbsG.
Step 14: trans-Dec-2-enoyl-CoA <=> (S)-Hydroxydecanoyl-CoA. (S)-Hydroxydecanoyl-CoA <=> trans-Dec-2-enoyl-CoA + H2O (R04744, EC 4.2.1.17). Catalysed by 3-hydroxyacyl-CoA dehydrogenase / enoyl-CoA hydratase / 3-hydroxybutyryl-CoA epimerase: fadJ; 3-hydroxyacyl-CoA dehydrogenase / enoyl-CoA hydratase / 3-hydroxybutyryl-CoA epimerase / enoyl-CoA isomerase: fadB.
Step 15: (S)-Hydroxydecanoyl-CoA <=> 3-Oxodecanoyl-CoA. (S)-Hydroxydecanoyl-CoA + NAD+ <=> 3-Oxodecanoyl-CoA + NADH + H+ (R04743, EC 1.1.1.35). Catalysed by 3-hydroxyacyl-CoA dehydrogenase: fadN.
Step 16: 3-Oxodecanoyl-CoA <=> Octanoyl-CoA + Acetyl-CoA. Octanoyl-CoA + Acetyl-CoA <=> CoA + 3-Oxodecanoyl-CoA (R03778, EC 2.3.1.16). Catalysed by acetyl-CoA acyltransferase: fadI, fadA_1.
Step 17: Octanoyl-CoA => trans-Oct-2-enoyl-CoA. Octanoyl-CoA + FAD <=> trans-Oct-2-enoyl-CoA + FADH2 (R03777, EC 1.3.8.7). Catalysed by acyl-CoA dehydrogenase: acdA_2, bbsG.
Step 18: trans-Oct-2-enoyl-CoA <=> (S)-3-Hydroxyoctanoyl-CoA. (S)-3-Hydroxyoctanoyl-CoA <=> trans-Oct-2-enoyl-CoA + H2O (R04746, EC 4.2.1.17). Catalysed by 3-hydroxyacyl-CoA dehydrogenase / enoyl-CoA hydratase / 3-hydroxybutyryl-CoA epimerase: fadJ; 3-hydroxyacyl-CoA dehydrogenase / enoyl-CoA hydratase / 3-hydroxybutyryl-CoA epimerase / enoyl-CoA isomerase: fadB.
Step 19: (S)-3-Hydroxyoctanoyl-CoA <=> 3-Oxooctanoyl-CoA. (S)-3-Hydroxyoctanoyl-CoA + NAD+ <=> 3-Oxooctanoyl-CoA + NADH + H+ (R04745, EC 1.1.1.35). Catalysed by 3-hydroxyacyl-CoA dehydrogenase / enoyl-CoA hydratase / 3-hydroxybutyryl-CoA epimerase: fadJ; 3-hydroxyacyl-CoA dehydrogenase / enoyl-CoA hydratase / 3-hydroxybutyryl-CoA epimerase / enoyl-CoA isomerase: fadB; 3-hydroxyacyl-CoA dehydrogenase: fadN.
Step 20: 3-Oxooctanoyl-CoA <=> Hexanoyl-CoA + Acetyl-CoA. Hexanoyl-CoA + Acetyl-CoA <=> CoA + 3-Oxooctanoyl-CoA (R04747, EC 2.3.1.16). Catalysed by acetyl-CoA acyltransferase: fadI, fadA_1.
Step 21: Hexanoyl-CoA => trans-Hex-2-enoyl-CoA. Hexanoyl-CoA + FAD <=> trans-Hex-2-enoyl-CoA + FADH2 (R04751, EC 1.3.8.7). Catalysed by acyl-CoA dehydrogenase: acdA_2, bbsG.
Step 22: trans-Hex-2-enoyl-CoA <=> (S)-Hydroxyhexanoyl-CoA. (S)-Hydroxyhexanoyl-CoA <=> trans-Hex-2-enoyl-CoA + H2O (R04749, EC 4.2.1.17). Catalysed by 3-hydroxyacyl-CoA dehydrogenase / enoyl-CoA hydratase / 3-hydroxybutyryl-CoA epimerase: fadJ; 3-hydroxyacyl-CoA dehydrogenase / enoyl-CoA hydratase / 3-hydroxybutyryl-CoA epimerase / enoyl-CoA isomerase: fadB.
Step 23: (S)-Hydroxyhexanoyl-CoA <=> 3-Oxohexanoyl-CoA. (S)-Hydroxyhexanoyl-CoA + NAD+ <=> 3-Oxohexanoyl-CoA + NADH + H+ (R04748, EC 1.1.1.35). Catalysed by 3-hydroxyacyl-CoA dehydrogenase / enoyl-CoA hydratase / 3-hydroxybutyryl-CoA epimerase: fadJ; 3-hydroxyacyl-CoA dehydrogenase / enoyl-CoA hydratase / 3-hydroxybutyryl-CoA epimerase / enoyl-CoA isomerase: fadB; 3-hydroxyacyl-CoA dehydrogenase: fadN.
Step 24: 3-Oxohexanoyl-CoA <=> Butanoyl-CoA + Acetyl-CoA. Acetyl-CoA + Butanoyl-CoA <=> CoA + 3-Oxohexanoyl-CoA (R01177, EC 2.3.1.16, 2.3.1.9). Catalysed by acetyl-CoA C-acetyltransferase: phaA (NQZ70_08465), fadA_2 (NQZ70_09021); acetyl-CoA acyltransferase: fadI, fadA_1.
Step 25: Butanoyl-CoA <=> Crotonoyl-CoA. Butanoyl-CoA + FAD <=> FADH2 + Crotonoyl-CoA (R01175, EC 1.3.8.7). Catalysed by acyl-CoA dehydrogenase: acdA_2, bbsG.
Step 26: Crotonoyl-CoA <=> (S)-3-Hydroxybutanoyl-CoA. (S)-3-Hydroxybutanoyl-CoA <=> Crotonoyl-CoA + H2O (R03026, EC 4.2.1.17). Catalysed by 3-hydroxyacyl-CoA dehydrogenase / enoyl-CoA hydratase / 3-hydroxybutyryl-CoA epimerase: fadJ; 3-hydroxyacyl-CoA dehydrogenase / enoyl-CoA hydratase / 3-hydroxybutyryl-CoA epimerase / enoyl-CoA isomerase: fadB.
Step 27: (S)-3-Hydroxybutanoyl-CoA <=> Acetoacetyl-CoA. (S)-3-Hydroxybutanoyl-CoA + NAD+ <=> Acetoacetyl-CoA + NADH + H+ (R01975, EC 1.1.1.35). Catalysed by 3-hydroxyacyl-CoA dehydrogenase / enoyl-CoA hydratase / 3-hydroxybutyryl-CoA epimerase: fadJ; 3-hydroxyacyl-CoA dehydrogenase / enoyl-CoA hydratase / 3-hydroxybutyryl-CoA epimerase / enoyl-CoA isomerase: fadB; 3-hydroxyacyl-CoA dehydrogenase: fadN.
Step 28: Acetoacetyl-CoA <=> Acetyl-CoA. 2 Acetyl-CoA <=> CoA + Acetoacetyl-CoA (R00238, EC 2.3.1.16, 2.3.1.9). Catalysed by acetyl-CoA C-acetyltransferase: phaA, fadA_2; acetyl-CoA acyltransferase: fadI, fadA_1.

Fatty acid biosynthesis, elongation (module M00083, complete in this genome):
Step 1: Acetyl-[acyl-carrier protein] + Malonyl-[acyl-carrier protein] => Acetoacetyl-[acp]. Acetyl-[acyl-carrier protein] + Malonyl-[acyl-carrier protein] <=> Acetoacetyl-[acp] + CO2 + Acyl-carrier protein (R04355, EC 2.3.1.179, 2.3.1.41). Catalysed by 3-oxoacyl-[acyl-carrier-protein] synthase I: NQZ70_01369, NQZ70_07059, NQZ70_07378; 3-oxoacyl-[acyl-carrier-protein] synthase II: fabF_1 (NQZ70_03148), fabF_2 (NQZ70_04771), NQZ70_07380.
Step 2: Acetoacetyl-[acp] => (3R)-3-Hydroxybutanoyl-[acyl-carrier protein]. Reaction R04533.
Step 3: (3R)-3-Hydroxybutanoyl-[acyl-carrier protein] => But-2-enoyl-[acyl-carrier protein]. (3R)-3-Hydroxybutanoyl-[acyl-carrier protein] <=> But-2-enoyl-[acyl-carrier protein] + H2O (R04428, EC 4.2.1.59). Catalysed by 3-hydroxyacyl-[acyl-carrier-protein] dehydratase: fabZ (NQZ70_03659).
Step 4: But-2-enoyl-[acyl-carrier protein] => Butyryl-[acp]. Reaction R04429 or R04430.
Step 5: Butyryl-[acp] + Malonyl-[acyl-carrier protein] => 3-Oxohexanoyl-[acp]. Butyryl-[acp] + Malonyl-[acyl-carrier protein] <=> 3-Oxohexanoyl-[acp] + CO2 + Acyl-carrier protein (R04952, EC 2.3.1.179, 2.3.1.41). Catalysed by 3-oxoacyl-[acyl-carrier-protein] synthase I: NQZ70_01369, NQZ70_07059, NQZ70_07378; 3-oxoacyl-[acyl-carrier-protein] synthase II: fabF_1, fabF_2, NQZ70_07380.
Step 6: 3-Oxohexanoyl-[acp] => (3R)-3-Hydroxyhexanoyl-[acyl-carrier protein]. Reaction R04953.
Step 7: (3R)-3-Hydroxyhexanoyl-[acyl-carrier protein] => trans-Hex-2-enoyl-[acp]. (3R)-3-Hydroxyhexanoyl-[acyl-carrier protein] <=> trans-Hex-2-enoyl-[acp] + H2O (R04954, EC 4.2.1.59). Catalysed by 3-hydroxyacyl-[acyl-carrier-protein] dehydratase: fabZ.
Step 8: trans-Hex-2-enoyl-[acp] => Hexanoyl-[acp]. Reaction R04955 or R04956.
Step 9: Hexanoyl-[acp] + Malonyl-[acyl-carrier protein] => 3-Oxooctanoyl-[acp]. Hexanoyl-[acp] + Malonyl-[acyl-carrier protein] <=> 3-Oxooctanoyl-[acp] + CO2 + Acyl-carrier protein (R04957, EC 2.3.1.179, 2.3.1.41). Catalysed by 3-oxoacyl-[acyl-carrier-protein] synthase I: NQZ70_01369, NQZ70_07059, NQZ70_07378; 3-oxoacyl-[acyl-carrier-protein] synthase II: fabF_1, fabF_2, NQZ70_07380.
Step 10: 3-Oxooctanoyl-[acp] => (3R)-3-Hydroxyoctanoyl-[acyl-carrier protein]. Reaction R04536.
Step 11: (3R)-3-Hydroxyoctanoyl-[acyl-carrier protein] => trans-Oct-2-enoyl-[acp]. (3R)-3-Hydroxyoctanoyl-[acyl-carrier protein] <=> trans-Oct-2-enoyl-[acp] + H2O (R04537, EC 4.2.1.59). Catalysed by 3-hydroxyacyl-[acyl-carrier-protein] dehydratase: fabZ.
Step 12: trans-Oct-2-enoyl-[acp] => Octanoyl-[acp]. Reaction R04958 or R04959.
Step 13: Octanoyl-[acp] + Malonyl-[acyl-carrier protein] => 3-Oxodecanoyl-[acp]. Octanoyl-[acp] + Malonyl-[acyl-carrier protein] <=> 3-Oxodecanoyl-[acp] + CO2 + Acyl-carrier protein (R04960, EC 2.3.1.179, 2.3.1.41). Catalysed by 3-oxoacyl-[acyl-carrier-protein] synthase I: NQZ70_01369, NQZ70_07059, NQZ70_07378; 3-oxoacyl-[acyl-carrier-protein] synthase II: fabF_1, fabF_2, NQZ70_07380.
Step 14: 3-Oxodecanoyl-[acp] => (3R)-3-Hydroxydecanoyl-[acyl-carrier protein]. Reaction R04534.
Step 15: (3R)-3-Hydroxydecanoyl-[acyl-carrier protein] => trans-Dec-2-enoyl-[acp]. (3R)-3-Hydroxydecanoyl-[acyl-carrier protein] <=> trans-Dec-2-enoyl-[acp] + H2O (R04535, EC 4.2.1.59). Catalysed by 3-hydroxyacyl-[acyl-carrier-protein] dehydratase: fabZ.
Step 16: trans-Dec-2-enoyl-[acp] => Decanoyl-[acp]. Reaction R04961 or R04962.
Step 17: Decanoyl-[acp] + Malonyl-[acyl-carrier protein] => 3-Oxododecanoyl-[acp]. Decanoyl-[acp] + Malonyl-[acyl-carrier protein] <=> 3-Oxododecanoyl-[acp] + CO2 + Acyl-carrier protein (R04963, EC 2.3.1.179, 2.3.1.41). Catalysed by 3-oxoacyl-[acyl-carrier-protein] synthase I: NQZ70_01369, NQZ70_07059, NQZ70_07378; 3-oxoacyl-[acyl-carrier-protein] synthase II: fabF_1, fabF_2, NQZ70_07380.
Step 18: 3-Oxododecanoyl-[acp] => (3R)-3-Hydroxydodecanoyl-[acyl-carrier protein]. Reaction R04964.
Step 19: (3R)-3-Hydroxydodecanoyl-[acyl-carrier protein] => trans-Dodec-2-enoyl-[acp]. (3R)-3-Hydroxydodecanoyl-[acyl-carrier protein] <=> trans-Dodec-2-enoyl-[acp] + H2O (R04965, EC 4.2.1.59). Catalysed by 3-hydroxyacyl-[acyl-carrier-protein] dehydratase: fabZ.
Step 20: trans-Dodec-2-enoyl-[acp] => Dodecanoyl-[acyl-carrier protein]. Reaction R04724 or R04725.
Step 21: Dodecanoyl-[acyl-carrier protein] + Malonyl-[acyl-carrier protein] => 3-Oxotetradecanoyl-[acp]. Dodecanoyl-[acyl-carrier protein] + Malonyl-[acyl-carrier protein] <=> 3-Oxotetradecanoyl-[acp] + CO2 + Acyl-carrier protein (R04726, EC 2.3.1.179, 2.3.1.41). Catalysed by 3-oxoacyl-[acyl-carrier-protein] synthase I: NQZ70_01369, NQZ70_07059, NQZ70_07378; 3-oxoacyl-[acyl-carrier-protein] synthase II: fabF_1, fabF_2, NQZ70_07380.
Step 22: 3-Oxotetradecanoyl-[acp] => (3R)-3-Hydroxytetradecanoyl-[acyl-carrier protein]. Reaction R04566.
Step 23: (3R)-3-Hydroxytetradecanoyl-[acyl-carrier protein] => trans-Tetradec-2-enoyl-[acp]. (3R)-3-Hydroxytetradecanoyl-[acyl-carrier protein] <=> trans-Tetradec-2-enoyl-[acp] + H2O (R04568, EC 4.2.1.59). Catalysed by 3-hydroxyacyl-[acyl-carrier-protein] dehydratase: fabZ.
Step 24: trans-Tetradec-2-enoyl-[acp] => Tetradecanoyl-[acp]. Reaction R04966 or R04967.
Step 25: Tetradecanoyl-[acp] + Malonyl-[acyl-carrier protein] => 3-Oxohexadecanoyl-[acp]. Tetradecanoyl-[acp] + Malonyl-[acyl-carrier protein] <=> 3-Oxohexadecanoyl-[acp] + CO2 + Acyl-carrier protein (R04968, EC 2.3.1.179, 2.3.1.41). Catalysed by 3-oxoacyl-[acyl-carrier-protein] synthase I: NQZ70_01369, NQZ70_07059, NQZ70_07378; 3-oxoacyl-[acyl-carrier-protein] synthase II: fabF_1, fabF_2, NQZ70_07380.
Step 26: 3-Oxohexadecanoyl-[acp] => (3R)-3-Hydroxypalmitoyl-[acyl-carrier protein]. Reaction R04543.
Step 27: (3R)-3-Hydroxypalmitoyl-[acyl-carrier protein] => trans-Hexadec-2-enoyl-[acp]. (3R)-3-Hydroxypalmitoyl-[acyl-carrier protein] <=> trans-Hexadec-2-enoyl-[acp] + H2O (R04544, EC 4.2.1.59). Catalysed by 3-hydroxyacyl-[acyl-carrier-protein] dehydratase: fabZ.
Step 28: trans-Hexadec-2-enoyl-[acp] => Hexadecanoyl-[acp]. Reaction R04969 or R04970.

Further reactions:
  Acetyl-CoA => Malonyl-CoA. ATP + Acetyl-CoA + HCO3- <=> ADP + Orthophosphate + Malonyl-CoA (R00742, EC 6.4.1.2). Catalysed by acetyl-CoA carboxylase, biotin carboxylase subunit: accC (NQZ70_04925), accA1 (NQZ70_06124), NQZ70_10206; acetyl-CoA carboxylase carboxyl transferase subunit beta: accD (NQZ70_07198); acetyl-CoA carboxylase biotin carboxyl carrier protein: yngHB (NQZ70_04631), accB (NQZ70_04926).
  Acetyl-CoA + Malonyl-[acyl-carrier protein] => Acetoacetyl-[acp]. Acetyl-CoA + Malonyl-[acyl-carrier protein] <=> Acetoacetyl-[acp] + CoA + CO2 (R10707, EC 2.3.1.180). Catalysed by 3-oxoacyl-[acyl-carrier-protein] synthase III: NQZ70_01010, fabHA (NQZ70_01760), fabH1 (NQZ70_03241), fabH_1 (NQZ70_04775), fabH_2 (NQZ70_06495), fabH_3 (NQZ70_09394), fabH_4 (NQZ70_10664).
  Hexadecanoic acid => Palmitoyl-CoA. ATP + Hexadecanoic acid + CoA <=> AMP + Palmitoyl-CoA + Diphosphate (R01280, EC 6.2.1.3). Catalysed by long-chain-fatty-acid---CoA ligase: NQZ70_06782.
  Hexadecanoyl-[acp] => 3-Oxostearoyl-[acp]. Hexadecanoyl-[acp] + Malonyl-[acyl-carrier protein] <=> 3-Oxostearoyl-[acp] + Acyl-carrier protein + CO2 (R07762, EC 2.3.1.179, 2.3.1.41). Catalysed by 3-oxoacyl-[acyl-carrier-protein] synthase I: NQZ70_01369, NQZ70_07059, NQZ70_07378; 3-oxoacyl-[acyl-carrier-protein] synthase II: fabF_1, fabF_2, NQZ70_07380.
  (3R)-3-Hydroxyoctadecanoyl-[acyl-carrier protein] => (2E)-Octadecenoyl-[acp]. (3R)-3-Hydroxyoctadecanoyl-[acyl-carrier protein] <=> (2E)-Octadecenoyl-[acp] + H2O (R07764, EC 2.3.1.-, 4.2.1.-). Catalysed by 3-hydroxyacyl-[acyl-carrier-protein] dehydratase: fabZ.
  Links Octadecanoyl-[acyl-carrier protein] and Oleoyl-[acyl-carrier protein]. Octadecanoyl-[acyl-carrier protein] + 2 Reduced ferredoxin + Oxygen + 2 H+ <=> Oleoyl-[acyl-carrier protein] + 2 Oxidized ferredoxin + 2 H2O (R03370, EC 1.14.19.2). Catalysed by acyl-[acyl-carrier protein] desaturase: NQZ70_03149.
  Malonate => Malonyl-CoA. ATP + Malonate + CoA <=> AMP + Diphosphate + Malonyl-CoA (R12300, EC 6.2.1.76, 6.2.1.-). Catalysed by malonyl-CoA/methylmalonyl-CoA synthetase: lcfB_3 (NQZ70_09002).

Modules complete in this genome:
  beta-Oxidation, acyl-CoA synthesis (M00086)
  Fatty acid biosynthesis, elongation (M00083)
  beta-Oxidation (M00087)
